Cell Envelope Biosynthesis in an organism or community that the file does not name
Subsystem of SRR9220028.asm1 (Gibbons-Lab/2021_microbiome_course_data), a genome-scale metabolic model of an organism or community that the file does not name. It holds 41 reactions and 26 genes.
The model file names no subsystems; reactions are grouped by the subsystem or pathway that their identifiers have in BiGG, VMH, KEGG or MetaCyc, so a group may be only a fragment of its pathway.

1. 3-hydroxyacyl-[acyl-carrier-protein] dehydratase (n-C8:0), EC 2.3.1.-, 2.3.1.85, 2.3.1.86, 4.2.1.58, 4.2.1.59, 4.2.1.61
   (R)-3-Hydroxyoctanoyl-[acyl-carrier protein] → H2O + Trans-Oct-2-enoyl-[acyl-carrier protein]  (cytosol)
   Genes: k141_1_37

2. Enoyl-[acyl-carrier-protein] reductase (NADH) (n-C8:0), EC 2.3.1.-
   H+ + Nicotinamide adenine dinucleotide - reduced + Trans-Oct-2-enoyl-[acyl-carrier protein] → Nicotinamide adenine dinucleotide + Octanoyl-ACP (n-C8:0ACP)  (cytosol)
   Genes: k141_26_168

3. Fatty-acyl-ACP hydrolase, EC 3.1.2.21
   H2O + Octanoyl-ACP (n-C8:0ACP) → Acyl carrier protein + H+ + Octanoate (n-C8:0)  (cytosol)

4. Acyl-[acyl-carrier-protein] synthetase  (n-C14:1), EC 6.2.1.20
   Acyl carrier protein + ATP + Tetradecenoate (n-C14:1) → AMP + Diphosphate + Cis-tetradec-7-enoyl-[acyl-carrier protein] (n-C14:1)  (cytosol)
   Genes: k141_39_71

5. Acyl-[acyl-carrier-protein] synthetase  (n-C16:1)
   Acyl carrier protein + ATP + Hexadecenoate (n-C16:1) → AMP + Cis-hexadec-9-enoyl-[acyl-carrier protein] (n-C16:1) + Diphosphate  (cytosol)
   Genes: k141_39_71

6. Acyl-[acyl-carrier-protein] synthetase  (n-C12:0), EC 6.2.1.
   Acyl carrier protein + ATP + Dodecanoate (n-C12:0) → AMP + Dodecanoyl-ACP (n-C12:0ACP) + Diphosphate  (cytosol)
   Genes: k141_39_71

7. Acyl-[acyl-carrier-protein] synthetase  (n-C8:0), EC 6.2.1.
   Acyl carrier protein + ATP + Octanoate (n-C8:0) → AMP + Octanoyl-ACP (n-C8:0ACP) + Diphosphate  (cytosol)
   Genes: k141_39_71

8. Enoyl-[acyl-carrier-protein] reductase (NADPH) (n-C8:0), EC 2.3.1.86
   H+ + Nicotinamide adenine dinucleotide phosphate - reduced + Trans-Oct-2-enoyl-[acyl-carrier protein] → Nicotinamide adenine dinucleotide phosphate + Octanoyl-ACP (n-C8:0ACP)  (cytosol)
   Genes: k141_26_168

9. D-alanine-D-alanine ligase (reversible), EC 6.3.2.4
   2 D-Alanine + ATP ⇌ ADP + D-Alanyl-D-alanine + H+ + Phosphate  (cytosol)
   Genes: k141_43_14

10. UDP-N-acetylmuramoyl-L-alanyl-D-glutamyl-meso-2,6-diaminopimeloyl-D-alanyl-D-alanine synthetase, EC 6.3.2.10
   D-Alanyl-D-alanine + ATP + UDP-N-acetylmuramoyl-L-alanyl-D-gamma-glutamyl-meso-2,6-diaminopimelate → ADP + H+ + Phosphate + UDP-N-acetylmuramoyl-L-alanyl-D-glutamyl-meso-2,6-diaminopimeloyl-D-alanyl-D-alanine  (cytosol)
   Genes: k141_43_15

11. Phospho-N-acetylmuramoyl-pentapeptide-transferase (meso-2,6-diaminopimelate), EC 2.7.8.13
   Undecaprenyl phosphate + UDP-N-acetylmuramoyl-L-alanyl-D-glutamyl-meso-2,6-diaminopimeloyl-D-alanyl-D-alanine → Undecaprenyl-diphospho-N-acetylmuramoyl-L-alanyl-D-glutamyl-meso-2,6-diaminopimeloyl-D-alanyl-D-alanine + UMP  (cytosol)
   Genes: k141_8_73

12. UDP-N-acetylglucosamine-N-acetylmuramyl-(pentapeptide)pyrophosphoryl-undecaprenol N-acetylglucosamine transferase, EC 2.4.1.227
   UDP-N-acetyl-D-glucosamine + Undecaprenyl-diphospho-N-acetylmuramoyl-L-alanyl-D-glutamyl-meso-2,6-diaminopimeloyl-D-alanyl-D-alanine → H+ + Undecaprenyl-diphospho-N-acetylmuramoyl-(N-acetylglucosamine)-L-ala-D-glu-meso-2,6-diaminopimeloyl-D-ala-D-ala + UDP  (cytosol)
   Genes: k141_8_71

13. Fatty-acid-CoA ligase (dodecanoate transport via vectoral Co-A coupling)
   ATP [cytosol] + Coenzyme A [cytosol] + Dodecanoate (n-C12:0) [periplasm] + H+ [periplasm] → AMP [cytosol] + Dodecanoyl-CoA (n-C12:0CoA) [cytosol] + H+ [cytosol] + Diphosphate [cytosol]
   Genes: k141_26_10 or k141_8_115

14. Fatty-acid-CoA thioesterase (dodecanoate), EC 3.1.2.2
   Dodecanoyl-CoA (n-C12:0CoA) + H2O → Coenzyme A + Dodecanoate (n-C12:0) + H+  (cytosol)

15. Fatty-acid-CoA ligase (tetradecanoate transport via vectoral Co-A coupling)
   ATP [cytosol] + Coenzyme A [cytosol] + H+ [periplasm] + Tetradecanoate (n-C14:0) [periplasm] → AMP [cytosol] + H+ [cytosol] + Diphosphate [cytosol] + Tetradecanoyl-CoA (n-C14:0CoA) [cytosol]
   Genes: k141_26_10 or k141_8_115

16. Fatty-acid-CoA thioesterase (tetradecanoate), EC 3.1.2.2
   H2O + Tetradecanoyl-CoA (n-C14:0CoA) → Coenzyme A + H+ + Tetradecanoate (n-C14:0)  (cytosol)

17. Fatty-acid-CoA ligase (tetradecenoate transport via vectoral Co-A coupling)
   ATP [cytosol] + Coenzyme A [cytosol] + H+ [periplasm] + Tetradecenoate (n-C14:1) [periplasm] → AMP [cytosol] + H+ [cytosol] + Diphosphate [cytosol] + Tetradecenoyl-CoA (n-C14:1CoA) [cytosol]
   Genes: k141_26_10 or k141_8_115

18. Fatty-acid-CoA thioesterase (tetradecenoate)
   H2O + Tetradecenoyl-CoA (n-C14:1CoA) → Coenzyme A + H+ + Tetradecenoate (n-C14:1)  (cytosol)

19. Fatty-acid-CoA ligase (hexadecanoate transport via vectoral Co-A coupling)
   ATP [cytosol] + Coenzyme A [cytosol] + H+ [periplasm] + Hexadecanoate (n-C16:0) [periplasm] → AMP [cytosol] + H+ [cytosol] + Palmitoyl-CoA (n-C16:0CoA) [cytosol] + Diphosphate [cytosol]
   Genes: k141_26_10 or k141_8_115

20. Fatty-acid-CoA thioesterase (hexadecanoate), EC 3.1.2.2, 3.1.2.22
   H2O + Palmitoyl-CoA (n-C16:0CoA) → Coenzyme A + H+ + Hexadecanoate (n-C16:0)  (cytosol)

21. Fatty-acid-CoA ligase (hexadecenoate transport via vectoral Co-A coupling)
   ATP [cytosol] + Coenzyme A [cytosol] + H+ [periplasm] + Hexadecenoate (n-C16:1) [periplasm] → AMP [cytosol] + H+ [cytosol] + Hexadecenoyl-CoA (n-C16:1CoA) [cytosol] + Diphosphate [cytosol]
   Genes: k141_26_10 or k141_8_115

22. Fatty-acid-CoA thioesterase (hexadecenoate)
   H2O + Hexadecenoyl-CoA (n-C16:1CoA) → Coenzyme A + H+ + Hexadecenoate (n-C16:1)  (cytosol)

23. Fatty-acid-CoA ligase (octadecanoate transport via vectoral Co-A coupling)
   ATP [cytosol] + Coenzyme A [cytosol] + H+ [periplasm] + Octadecanoate (n-C18:0) [periplasm] → AMP [cytosol] + H+ [cytosol] + Diphosphate [cytosol] + Stearoyl-CoA (n-C18:0CoA) [cytosol]
   Genes: k141_26_10 or k141_8_115

24. Fatty-acid-CoA thioesterase (octadecanoate), EC 3.1.2.2
   H2O + Stearoyl-CoA (n-C18:0CoA) → Coenzyme A + H+ + Octadecanoate (n-C18:0)  (cytosol)

25. Fatty-acid-CoA ligase (octadecenoate transport via vectoral Co-A coupling)
   ATP [cytosol] + Coenzyme A [cytosol] + H+ [periplasm] + Octadecenoate (n-C18:1) [periplasm] → AMP [cytosol] + H+ [cytosol] + Octadecenoyl-CoA (n-C18:1CoA) [cytosol] + Diphosphate [cytosol]
   Genes: k141_26_10 or k141_8_115

26. Fatty-acid-CoA thioesterase (octadecenoate)
   H2O + Octadecenoyl-CoA (n-C18:1CoA) → Coenzyme A + H+ + Octadecenoate (n-C18:1)  (cytosol)

27. Fatty-acid-CoA ligase (hexanoate transport via vectoral Co-A coupling)
   ATP [cytosol] + Coenzyme A [cytosol] + H+ [periplasm] + Hexanoate (n-C6:0) [periplasm] → AMP [cytosol] + H+ [cytosol] + Hexanoyl-CoA (n-C6:0CoA) [cytosol] + Diphosphate [cytosol]
   Genes: k141_26_10 or k141_8_115

28. Glucosamine-1-phosphate N-acetyltransferase, EC 2.3.1.157, 2.3.1.4
   Acetyl-CoA + D-Glucosamine 1-phosphate → N-Acetyl-D-glucosamine 1-phosphate + Coenzyme A + H+  (cytosol)
   Genes: k141_21_97

29. UDP-N-acetylglucosamine diphosphorylase, EC 2.7.7.23
   N-Acetyl-D-glucosamine 1-phosphate + H+ + UTP → Diphosphate + UDP-N-acetyl-D-glucosamine  (cytosol)
   Genes: k141_21_97

30. UDP-N-acetylglucosamine 1-carboxyvinyltransferase, EC 2.5.1.7
   Phosphoenolpyruvate + UDP-N-acetyl-D-glucosamine → Phosphate + UDP-N-acetyl-3-O-(1-carboxyvinyl)-D-glucosamine  (cytosol)
   Genes: k141_3_158 or k141_3_36

31. UDP-N-acetylenolpyruvoylglucosamine reductase, EC 1.3.1.98
   H+ + Nicotinamide adenine dinucleotide phosphate - reduced + UDP-N-acetyl-3-O-(1-carboxyvinyl)-D-glucosamine → Nicotinamide adenine dinucleotide phosphate + UDP-N-acetylmuramate  (cytosol)
   Genes: k141_11_319

32. UDP-N-acetylmuramoyl-L-alanine synthetase, EC 6.3.2.8
   L-Alanine + ATP + UDP-N-acetylmuramate → ADP + H+ + Phosphate + UDP-N-acetylmuramoyl-L-alanine  (cytosol)
   Genes: k141_11_76

33. UDP-N-acetylmuramoyl-L-alanyl-D-glutamate synthetase, EC 6.3.2.9
   ATP + D-Glutamate + UDP-N-acetylmuramoyl-L-alanine → ADP + H+ + Phosphate + UDP-N-acetylmuramoyl-L-alanyl-D-glutamate  (cytosol)
   Genes: k141_8_72

34. UDP-N-acetylmuramoyl-L-alanyl-D-glutamyl-meso-2,6-diaminopimelate synthetase, EC 6.3.2.13
   Meso-2,6-Diaminoheptanedioate + ATP + UDP-N-acetylmuramoyl-L-alanyl-D-glutamate → ADP + H+ + Phosphate + UDP-N-acetylmuramoyl-L-alanyl-D-gamma-glutamyl-meso-2,6-diaminopimelate  (cytosol)
   Genes: k141_20_24 or k141_43_15

35. UTP-glucose-1-phosphate uridylyltransferase (irreversible), EC 2.7.7.64, 2.7.7.9
   D-Glucose 1-phosphate + H+ + UTP → Diphosphate + UDPglucose  (cytosol)
   Genes: k141_3_189 or k141_40_151 or k141_8_37 or (k141_3_189 and k141_40_151)

36. Glutamine-fructose-6-phosphate transaminase, EC 2.6.1.16
   D-Fructose 6-phosphate + L-Glutamine → D-Glucosamine 6-phosphate + L-Glutamate  (cytosol)
   Genes: k141_11_9 or k141_40_144

37. Phosphoglucosamine mutase, EC 5.4.2.10
   D-Glucosamine 1-phosphate ⇌ D-Glucosamine 6-phosphate  (cytosol)
   Genes: k141_11_6

38. Glutamate racemase, EC 5.1.1.3
   D-Glutamate ⇌ L-Glutamate  (cytosol)
   Genes: k141_26_174

39. Myo-inositol 1-phosphatase, EC 3.1.3.25
   H2O + 1D-myo-Inositol 1-phosphate → Myo-Inositol + Phosphate  (cytosol)
   Genes: k141_32_8

40. Undecaprenyl-diphosphatase
   H2O + Undecaprenyl diphosphate → H+ + Phosphate + Undecaprenyl phosphate  (cytosol)
   Genes: k141_20_15 or k141_32_30

41. Undecaprenyl-diphosphatase (periplasm)
   H2O + Undecaprenyl diphosphate → H+ + Phosphate + Undecaprenyl phosphate  (extracellular space)
   Genes: k141_32_30